Pathway: Selenocompound metabolism - Endosymbiont of Euscepes postfasciatus
KEGG pathway eeu00450
Organism: Endosymbiont of Euscepes postfasciatus (Prokaryotes > Bacteria > other Gammaproteobacteria > unclassified Gammaproteobacteria)
Projected from a reference pathway through KEGG orthologs, so not all of it need apply to this organism.
Only part of this genome's gene assignments is listed here.
Class: Metabolism > Metabolism of other amino acids

[Reactions]
  L-Selenocysteine => L-Alanine + Hydrogen selenide. L-Selenocysteine + Reduced acceptor <=> Hydrogen selenide + L-Alanine + Acceptor (R03599, EC 4.4.1.16). Catalysed by cysteine desulfurase / selenocysteine lyase: sufS (NAREPO1_01470).
  L-Selenomethionine => Selenomethionyl-tRNA(Met). ATP + L-Selenomethionine + tRNA(Met) <=> AMP + Diphosphate + Selenomethionyl-tRNA(Met) (R04773, EC 6.1.1.10). Catalysed by methionyl-tRNA synthetase: metG (NAREPO1_02400).
